One subsystem of ModelinRefCondition_hgbam_c (bgoli/cbmpy-dev), a genome-scale metabolic model of an organism or community that the file does not name: 10 reactions.
The model file names no subsystems; reactions are grouped by the subsystem or pathway that their identifiers have in BiGG, VMH, KEGG or MetaCyc, so a group may be only a fragment of its pathway.

- NAD+ + H2O + Imidazole-4-acetaldehyde -> 2 H+ + NADH + Imidazole-4-acetate in the cytosol. Imidazole acetaldeyde dehydrogenase (EC 1.2.1.3), no gene assigned.
- ATP + alpha-D-Ribose 5-phosphate <-> H+ + AMP + 5-Phospho-alpha-D-ribose 1-diphosphate in the cytosol. phosphoribosylpyrophosphate synthetase (EC 2.7.6.1), no gene assigned.
- ATP + 5-Phospho-alpha-D-ribose 1-diphosphate -> Diphosphate + 1-(5-Phosphoribosyl)-ATP in the cytosol. ATP phosphoribosyltransferase (EC 2.4.2.17), no gene assigned.
- H2O + 1-(5-Phosphoribosyl)-ATP -> H+ + Diphosphate + 1-(5-Phosphoribosyl)-AMP in the cytosol. phosphoribosyl-ATP pyrophosphatase (EC 3.6.1.31), no gene assigned.
- H2O + 1-(5-Phosphoribosyl)-AMP -> 1-(5-Phosphoribosyl)-5-[(5-phosphoribosylamino)methylideneamino]imidazole-4-carboxamide in the cytosol. phosphoribosyl-AMP cyclohydrolase (EC 3.5.4.19), no gene assigned.
- L-Glutamine + 5-[(5-phospho-1-deoxyribulos-1-ylamino)methylideneamino]-1-(5-phosphoribosyl)imidazole-4-carboxamide -> H+ + L-Glutamate + 5-Amino-1-(5-Phospho-D-ribosyl)imidazole-4-carboxamide + D-erythro-1-(Imidazol-4-yl)glycerol 3-phosphate in the cytosol. Imidazole-glycerol-3-phosphate synthase (EC 2.4.2.-, 4.1.3.-, 4.3.2.), no gene assigned.
- D-erythro-1-(Imidazol-4-yl)glycerol 3-phosphate -> H2O + 3-(Imidazol-4-yl)-2-oxopropyl phosphate in the cytosol. imidazoleglycerol-phosphate dehydratase (EC 4.2.1.19), no gene assigned.
- L-Glutamate + 3-(Imidazol-4-yl)-2-oxopropyl phosphate -> 2-Oxoglutarate + L-Histidinol phosphate in the cytosol. histidinol-phosphate transaminase (EC 2.6.1.9), no gene assigned.
- H2O + L-Histidinol phosphate -> Phosphate + L-Histidinol in the cytosol. histidinol-phosphatase (EC 3.1.3.15), no gene assigned.
- 2 NAD+ + H2O + L-Histidinol -> 3 H+ + 2 NADH + L-Histidine in the cytosol. histidinol dehydrogenase (EC 1.1.1.23), no gene assigned.

Subsystem: Histidine metabolism